Pathway: Carbon metabolism - Corynebacterium uterequi
KEGG pathway cut01200
Organism: Corynebacterium uterequi (Prokaryotes > Bacteria > Actinomycetota > Corynebacterium)
Derived from the reference map by orthology, which does not show that the pathway is active here.
Class: Pathway map

Carbon metabolism is the most basic aspect of life. This map presents an overall view of central carbon metabolism, where the number of carbons is shown for each compound denoted by a circle, excluding a cofactor (CoA, CoM, THF, or THMPT) that is replaced by an asterisk. The map contains carbon utilization pathways of glycolysis (map00010), pentose phosphate pathway (map00030), and citrate cycle (map00020), and six known carbon fixation pathways (map00710 and map00720) as well as some pathways of methane metabolism (map00680). The six carbon fixation pathways are: (1) reductive pentose phosphate cycle (Calvin cycle) in plants and cyanobacteria that perform oxygenic photosynthesis, (2) reductive citrate cycle in photosynthetic green sulfur bacteria and some chemolithoautotrophs, (3) 3-hydroxypropionate bi-cycle in photosynthetic green nonsulfur bacteria, two variants of 4-hydroxybutyrate pathways in Crenarchaeota called (4) hydroxypropionate-hydroxybutyrate cycle and (5) dicarboxylate-hydroxybutyrate cycle, and (6) reductive acetyl-CoA pathway in methanogenic bacteria.

## Pentose phosphate pathway (Pentose phosphate cycle) (module M00004, complete in this genome)
1) beta-D-Glucose 6-phosphate => D-Glucono-1,5-lactone 6-phosphate. beta-D-Glucose 6-phosphate + NADP+ <=> D-Glucono-1,5-lactone 6-phosphate + NADPH + H+ (R02736, EC 1.1.1.363, 1.1.1.49). Catalysed by glucose-6-phosphate 1-dehydrogenase: zwf (CUTER_05810). Alternatively: beta-D-Glucose 6-phosphate + NAD+ <=> D-Glucono-1,5-lactone 6-phosphate + NADH + H+ (R10907, EC 1.1.1.363). Catalysed by glucose-6-phosphate 1-dehydrogenase: zwf.
2) D-Glucono-1,5-lactone 6-phosphate => 6-Phospho-D-gluconate. D-Glucono-1,5-lactone 6-phosphate + H2O <=> 6-Phospho-D-gluconate (R02035, EC 3.1.1.31). Catalysed by 6-phosphogluconolactonase: pgl (CUTER_05820).
3) 6-Phospho-D-gluconate => D-Ribulose 5-phosphate. 6-Phospho-D-gluconate + NADP+ <=> D-Ribulose 5-phosphate + CO2 + NADPH + H+ (R01528, EC 1.1.1.44). Catalysed by 6-phosphogluconate dehydrogenase: gnd (CUTER_05315). Alternatively: 6-Phospho-D-gluconate + NAD+ <=> D-Ribulose 5-phosphate + CO2 + NADH + H+ (R10221, EC 1.1.1.343). Catalysed by 6-phosphogluconate dehydrogenase: gnd.
4) D-Ribulose 5-phosphate <=> D-Xylulose 5-phosphate (R01529, EC 5.1.3.1). Catalysed by ribulose-phosphate 3-epimerase: rpe (CUTER_05890).
5) From the product of step 3: D-Ribulose 5-phosphate <=> D-Ribose 5-phosphate. D-Ribose 5-phosphate <=> D-Ribulose 5-phosphate (R01056, EC 5.3.1.6). Catalysed by ribose 5-phosphate isomerase B: rpiB (CUTER_08445).
6) D-Ribose 5-phosphate + D-Xylulose 5-phosphate <=> Sedoheptulose 7-phosphate + D-Glyceraldehyde 3-phosphate. Sedoheptulose 7-phosphate + D-Glyceraldehyde 3-phosphate <=> D-Ribose 5-phosphate + D-Xylulose 5-phosphate (R01641, EC 2.2.1.1). Catalysed by transketolase: tkt (CUTER_05800).
7) Sedoheptulose 7-phosphate + D-Glyceraldehyde 3-phosphate <=> D-Erythrose 4-phosphate + D-Fructose 6-phosphate (R08575, EC 2.2.1.2). Catalysed by transaldolase: tal (CUTER_05805).
8) D-Erythrose 4-phosphate + D-Xylulose 5-phosphate <=> D-Fructose 6-phosphate + D-Glyceraldehyde 3-phosphate. D-Fructose 6-phosphate + D-Glyceraldehyde 3-phosphate <=> D-Erythrose 4-phosphate + D-Xylulose 5-phosphate (R01067, EC 2.2.1.1). Catalysed by transketolase: tkt.
9) D-Fructose 6-phosphate <=> alpha-D-Glucose 6-phosphate. alpha-D-Glucose 6-phosphate <=> D-Fructose 6-phosphate (R13199, EC 5.3.1.9). Catalysed by glucose-6-phosphate isomerase: pgi (CUTER_03350).
10) alpha-D-Glucose 6-phosphate <=> beta-D-Glucose 6-phosphate (R02739, EC 5.3.1.9). Catalysed by glucose-6-phosphate isomerase: pgi.

## Glycolysis (Embden-Meyerhof pathway), glucose => pyruvate (module M00001, complete in this genome)
1) alpha-D-Glucose => alpha-D-Glucose 6-phosphate. ATP + alpha-D-Glucose <=> ADP + alpha-D-Glucose 6-phosphate (R01786, EC 2.7.1.2). Catalysed by glucokinase: glk (CUTER_07495), CUTER_09390. Alternatively: Polyphosphate + alpha-D-Glucose <=> Polyphosphate + alpha-D-Glucose 6-phosphate (R02189, EC 2.7.1.63). Catalysed by polyphosphate glucokinase: ppgK (CUTER_06375).
2) alpha-D-Glucose 6-phosphate <=> D-Fructose 6-phosphate. Reaction R13199 (pgi), as in step 9 of module M00004.
3) D-Fructose 6-phosphate => D-Fructose 1,6-bisphosphate. ATP + D-Fructose 6-phosphate <=> ADP + D-Fructose 1,6-bisphosphate (R00756, EC 2.7.1.11). Catalysed by ATP-dependent phosphofructokinase / diphosphate-dependent phosphofructokinase: pfkA (CUTER_04635).
4) D-Fructose 1,6-bisphosphate <=> Glycerone phosphate + D-Glyceraldehyde 3-phosphate (R01068, EC 4.1.2.13). Catalysed by fructose-bisphosphate aldolase, class II: fba (CUTER_09795).
5) Glycerone phosphate <=> D-Glyceraldehyde 3-phosphate. D-Glyceraldehyde 3-phosphate <=> Glycerone phosphate (R01015, EC 5.3.1.1). Catalysed by triosephosphate isomerase (TIM): tpiA (CUTER_05830).
6) D-Glyceraldehyde 3-phosphate <=> 3-Phospho-D-glyceroyl phosphate. D-Glyceraldehyde 3-phosphate + Orthophosphate + NAD+ <=> 3-Phospho-D-glyceroyl phosphate + NADH + H+ (R01061, EC 1.2.1.12). Catalysed by glyceraldehyde 3-phosphate dehydrogenase (phosphorylating): gap (CUTER_05840).
7) 3-Phospho-D-glyceroyl phosphate <=> 3-Phospho-D-glycerate. ATP + 3-Phospho-D-glycerate <=> ADP + 3-Phospho-D-glyceroyl phosphate (R01512, EC 2.7.2.3). Catalysed by phosphoglycerate kinase: pgk (CUTER_05835).
8) 3-Phospho-D-glycerate <=> 2-Phospho-D-glycerate. 2-Phospho-D-glycerate <=> 3-Phospho-D-glycerate (R01518, EC 5.4.2.11). Catalysed by 2,3-bisphosphoglycerate-dependent phosphoglycerate mutase: gpmA (CUTER_01185).
9) 2-Phospho-D-glycerate <=> Phosphoenolpyruvate. 2-Phospho-D-glycerate <=> Phosphoenolpyruvate + H2O (R00658, EC 4.2.1.11). Catalysed by enolase 1/2/3: eno (CUTER_03760).
10) Phosphoenolpyruvate => Pyruvate. ATP + Pyruvate <=> ADP + Phosphoenolpyruvate (R00200, EC 2.7.1.40). Catalysed by pyruvate kinase: pyk (CUTER_07105), CUTER_10690.

## Citrate cycle (TCA cycle, Krebs cycle) (module M00009, complete in this genome)
1) Acetyl-CoA + Oxaloacetate <=> Citrate. Citrate + CoA <=> Acetyl-CoA + H2O + Oxaloacetate (R00351, EC 2.3.3.1, 2.3.3.5). Catalysed by citrate synthase: gltA (CUTER_03220); 2-methylcitrate synthase: prpC2 (CUTER_02395).
2) Citrate => Isocitrate. Citrate <=> cis-Aconitate + H2O (R01325, EC 4.2.1.3). Catalysed by aconitate hydratase A / 2-methylisocitrate dehydratase: acn (CUTER_05585). Then: Isocitrate <=> cis-Aconitate + H2O (R01900, EC 4.2.1.3). Catalysed by aconitate hydratase A / 2-methylisocitrate dehydratase: acn. Alternatively: Citrate <=> Isocitrate (R01324, EC 4.2.1.3). Catalysed by aconitate hydratase A / 2-methylisocitrate dehydratase: acn.
3) Isocitrate => 2-Oxoglutarate. Isocitrate + NADP+ <=> Oxalosuccinate + NADPH + H+ (R01899, EC 1.1.1.42). Catalysed by isocitrate dehydrogenase: icd (CUTER_02305). Then: Oxalosuccinate <=> 2-Oxoglutarate + CO2 (R00268, EC 1.1.1.42). Catalysed by isocitrate dehydrogenase: icd. Alternatively: Isocitrate + NADP+ <=> 2-Oxoglutarate + CO2 + NADPH + H+ (R00267, EC 1.1.1.42). Catalysed by isocitrate dehydrogenase: icd.
4) 2-Oxoglutarate + Enzyme N6-(lipoyl)lysine => [Dihydrolipoyllysine-residue succinyltransferase] S-succinyldihydrolipoyllysine. 2-Oxoglutarate + Thiamin diphosphate <=> 3-Carboxy-1-hydroxypropyl-ThPP + CO2 (R00621, EC 1.2.4.2). Catalysed by multifunctional 2-oxoglutarate metabolism enzyme: odhA (CUTER_04185). Then: 3-Carboxy-1-hydroxypropyl-ThPP + Enzyme N6-(lipoyl)lysine <=> [Dihydrolipoyllysine-residue succinyltransferase] S-succinyldihydrolipoyllysine + Thiamin diphosphate (R03316, EC 1.2.4.2). Catalysed by multifunctional 2-oxoglutarate metabolism enzyme: odhA. Alternatively: 2-Oxoglutarate + Enzyme N6-(lipoyl)lysine <=> [Dihydrolipoyllysine-residue succinyltransferase] S-succinyldihydrolipoyllysine + CO2 (R01700, EC 1.2.4.2). Catalysed by multifunctional 2-oxoglutarate metabolism enzyme: odhA.
5) [Dihydrolipoyllysine-residue succinyltransferase] S-succinyldihydrolipoyllysine => Succinyl-CoA + Enzyme N6-(dihydrolipoyl)lysine. Succinyl-CoA + Enzyme N6-(dihydrolipoyl)lysine <=> CoA + [Dihydrolipoyllysine-residue succinyltransferase] S-succinyldihydrolipoyllysine (R02570, EC 2.3.1.61). Catalysed by multifunctional 2-oxoglutarate metabolism enzyme: odhA.
6) Enzyme N6-(dihydrolipoyl)lysine => Enzyme N6-(lipoyl)lysine. Enzyme N6-(dihydrolipoyl)lysine + NAD+ <=> Enzyme N6-(lipoyl)lysine + NADH + H+ (R07618, EC 1.8.1.4). Catalysed by dihydrolipoyl dehydrogenase: lpd (CUTER_01105).
7) Succinyl-CoA <=> Succinate. Succinyl-CoA + Acetate <=> Acetyl-CoA + Succinate (R10343, EC 2.8.3.18). Catalysed by succinyl-CoA:acetate CoA-transferase: cat1 (CUTER_09160).
8) Succinate <=> Fumarate. Quinone + Succinate <=> Hydroquinone + Fumarate (R02164, EC 1.3.5.1). Catalysed by succinate dehydrogenase flavoprotein subunit: sdhA (CUTER_01115); succinate dehydrogenase iron-sulfur subunit: CUTER_01120; succinate dehydrogenase cytochrome b subunit: sdhC (CUTER_01110).
9) Fumarate <=> (S)-Malate. (S)-Malate <=> Fumarate + H2O (R01082, EC 4.2.1.2). Catalysed by fumarate hydratase, class II: fumC (CUTER_03930).
10) (S)-Malate => Oxaloacetate. (S)-Malate + NAD+ <=> Oxaloacetate + NADH + H+ (R00342, EC 1.1.1.37). Catalysed by malate dehydrogenase: mdh (CUTER_08325). Alternatively: (S)-Malate + Quinone <=> Oxaloacetate + Hydroquinone (R00361, EC 1.1.5.4). Catalysed by malate dehydrogenase (quinone): mqo (CUTER_06760).

## Methylcitrate cycle (module M00982, complete in this genome)
1) Oxaloacetate + Propanoyl-CoA <=> 2-Methylcitrate. 2-Methylcitrate + CoA <=> Propanoyl-CoA + Oxaloacetate + H2O (R00931, EC 2.3.3.5). Catalysed by 2-methylcitrate synthase: prpC2.
2) 2-Methylcitrate => 2-Methyl-trans-aconitate. Reaction R11263. No gene is listed for this step.
3) 2-Methyl-trans-aconitate => (Z)-But-2-ene-1,2,3-tricarboxylate. Reaction R11264. No gene is listed for this step.
  Alternative to steps 2-3: 2-Methylcitrate => (Z)-But-2-ene-1,2,3-tricarboxylate. 2-Methylcitrate <=> (Z)-But-2-ene-1,2,3-tricarboxylate + H2O (R04424, EC 4.2.1.79). Catalysed by 2-methylcitrate dehydratase: prpD2 (CUTER_02385).
4) (Z)-But-2-ene-1,2,3-tricarboxylate <=> (2S,3R)-3-Hydroxybutane-1,2,3-tricarboxylate. (2S,3R)-3-Hydroxybutane-1,2,3-tricarboxylate <=> (Z)-But-2-ene-1,2,3-tricarboxylate + H2O (R04425, EC 4.2.1.99). Catalysed by aconitate hydratase A / 2-methylisocitrate dehydratase: acn.
5) (2S,3R)-3-Hydroxybutane-1,2,3-tricarboxylate <=> Succinate. (2S,3R)-3-Hydroxybutane-1,2,3-tricarboxylate <=> Pyruvate + Succinate (R00409, EC 4.1.3.30). Catalysed by methylisocitrate lyase: prpB2 (CUTER_02390).
6) Succinate <=> Fumarate. Reaction R02164 (sdhA, CUTER_01120, sdhC), as in step 8 of module M00009.
7) Fumarate <=> (S)-Malate. Reaction R01082 (fumC), as in step 9 of module M00009.
8) (S)-Malate => Oxaloacetate. Reaction R00342 (mdh), as in step 10 of module M00009. Alternatively: Reaction R00361 (mqo), as in step 10 of module M00009.

## Glycine cleavage system (module M00621, complete in this genome)
1) Glycine + Lipoylprotein <=> [Protein]-S8-aminomethyldihydrolipoyllysine + CO2 (R03425, EC 1.4.4.2). Catalysed by glycine cleavage system P protein (glycine dehydrogenase): gcvP (CUTER_07580).
2) [Protein]-S8-aminomethyldihydrolipoyllysine + Tetrahydrofolate <=> Dihydrolipoylprotein + 5,10-Methylenetetrahydrofolate + Ammonia (R04125, EC 2.1.2.10). Catalysed by glycine cleavage system T protein (aminomethyltransferase): gcvT (CUTER_07585).
3) Dihydrolipoylprotein => Lipoylprotein. Dihydrolipoylprotein + NAD+ <=> Lipoylprotein + NADH + H+ (R03815, EC 1.8.1.4). Catalysed by dihydrolipoyl dehydrogenase: lpd.
4) From the substrate of step 2: Glycine + Tetrahydrofolate => Ammonia + 5,10-Methylenetetrahydrofolate. Glycine + Tetrahydrofolate + NAD+ <=> 5,10-Methylenetetrahydrofolate + Ammonia + CO2 + NADH + H+ (R01221, EC 1.4.1.27). Catalysed by glycine cleavage system P protein (glycine dehydrogenase): gcvP; dihydrolipoyl dehydrogenase: lpd; glycine cleavage system T protein (aminomethyltransferase): gcvT; glycine cleavage system H protein: gcvH (CUTER_07590).

## Serine biosynthesis, glycerate-3P => serine (module M00020, complete in this genome)
1) 3-Phospho-D-glycerate => 3-Phosphonooxypyruvate. 3-Phospho-D-glycerate + NAD+ <=> 3-Phosphonooxypyruvate + NADH + H+ (R01513, EC 1.1.1.95). Catalysed by D-3-phosphoglycerate dehydrogenase / 2-oxoglutarate reductase: serA (CUTER_04745).
2) 3-Phosphonooxypyruvate => O-Phospho-L-serine. O-Phospho-L-serine + 2-Oxoglutarate <=> 3-Phosphonooxypyruvate + L-Glutamate (R04173, EC 2.6.1.52). Catalysed by phosphoserine aminotransferase: serC (CUTER_03215).
3) O-Phospho-L-serine => L-Serine. O-Phospho-L-serine + H2O <=> L-Serine + Orthophosphate (R00582, EC 3.1.3.3). Catalysed by phosphoserine phosphatase: serB (CUTER_08900).

## Cysteine biosynthesis, serine => cysteine (module M00021, complete in this genome)
1) L-Serine => O-Acetyl-L-serine. L-Serine + Acetyl-CoA <=> O-Acetyl-L-serine + CoA (R00586, EC 2.3.1.30). Catalysed by serine O-acetyltransferase: CUTER_09120.
2) O-Acetyl-L-serine + Hydrogen sulfide => L-Cysteine. O-Acetyl-L-serine + Hydrogen sulfide <=> L-Cysteine + Acetate (R00897, EC 2.5.1.47). Catalysed by cysteine synthase: cysK (CUTER_09115).

## Phosphate acetyltransferase-acetate kinase pathway, acetyl-CoA => acetate (module M00579, complete in this genome)
1) Acetyl-CoA <=> Acetyl phosphate. Acetyl-CoA + Orthophosphate <=> CoA + Acetyl phosphate (R00230, EC 2.3.1.8). Catalysed by phosphate acetyltransferase: pta (CUTER_09740).
2) Acetyl phosphate <=> Acetate. ATP + Acetate <=> ADP + Acetyl phosphate (R00315, EC 2.7.2.1). Catalysed by acetate kinase: ackA (CUTER_09735).

## Reductive pentose phosphate cycle (Calvin cycle) (module M00165, partly present)
1) CO2 + D-Ribulose 1,5-bisphosphate => 3-Phospho-D-glycerate. Reaction R00024. No gene is listed for this step.
2) 3-Phospho-D-glycerate <=> 3-Phospho-D-glyceroyl phosphate. Reaction R01512 (pgk), as in step 7 of module M00001.
3) 3-Phospho-D-glyceroyl phosphate <=> D-Glyceraldehyde 3-phosphate. Reaction R01061 (gap), as in step 6 of module M00001.
4) D-Glyceraldehyde 3-phosphate <=> Glycerone phosphate. Reaction R01015 (tpiA), as in step 5 of module M00001.
5) D-Glyceraldehyde 3-phosphate + Glycerone phosphate <=> D-Fructose 1,6-bisphosphate. Reaction R01068 (fba), as in step 4 of module M00001.
6) D-Fructose 1,6-bisphosphate => D-Fructose 6-phosphate. D-Fructose 1,6-bisphosphate + H2O <=> D-Fructose 6-phosphate + Orthophosphate (R00762, EC 3.1.3.11). Catalysed by fructose-1,6-bisphosphatase II: glpX (CUTER_03935).
7) D-Fructose 6-phosphate + D-Glyceraldehyde 3-phosphate <=> D-Erythrose 4-phosphate + D-Xylulose 5-phosphate. Reaction R01067 (tkt), as in step 8 of module M00004.
8) D-Erythrose 4-phosphate + Glycerone phosphate => Sedoheptulose 1,7-bisphosphate. Sedoheptulose 1,7-bisphosphate <=> Glycerone phosphate + D-Erythrose 4-phosphate (R01829, EC 4.1.2.13). Catalysed by fructose-bisphosphate aldolase, class II: fba.
9) From the product of step 7: D-Erythrose 4-phosphate + D-Fructose 6-phosphate <=> Sedoheptulose 7-phosphate + D-Glyceraldehyde 3-phosphate. Reaction R08575 (tal), as in step 7 of module M00004.
10) From the product of step 8: Sedoheptulose 1,7-bisphosphate => Sedoheptulose 7-phosphate. Reaction R01845. No gene is listed for this step.
11) Sedoheptulose 7-phosphate + D-Glyceraldehyde 3-phosphate <=> D-Ribose 5-phosphate + D-Xylulose 5-phosphate. Reaction R01641 (tkt), as in step 6 of module M00004.
12) D-Ribose 5-phosphate <=> D-Ribulose 5-phosphate. Reaction R01056 (rpiB), as in step 5 of module M00004.
13) From the product of step 11: D-Xylulose 5-phosphate <=> D-Ribulose 5-phosphate. Reaction R01529 (rpe), as in step 4 of module M00004.
14) D-Ribulose 5-phosphate => D-Ribulose 1,5-bisphosphate. Reaction R01523. No gene is listed for this step.

## Further reactions
  Acetyl-CoA => Malonyl-CoA. ATP + Acetyl-CoA + HCO3- <=> ADP + Orthophosphate + Malonyl-CoA (R00742, EC 6.4.1.2). Catalysed by acetyl-CoA/propionyl-CoA/long-chain acyl-CoA carboxylase, biotin carboxylase, biotin carboxyl carrier protein: bccA (CUTER_02420), CUTER_07020.
  Propanoyl-CoA => (S)-Methylmalonyl-CoA. ATP + Propanoyl-CoA + HCO3- <=> ADP + Orthophosphate + (S)-Methylmalonyl-CoA (R01859, EC 6.4.1.3). Catalysed by propionyl-CoA carboxylase beta subunit: pccB (CUTER_07025); acetyl-CoA/propionyl-CoA/long-chain acyl-CoA carboxylase, biotin carboxylase, biotin carboxyl carrier protein: bccA, CUTER_07020; propionyl-CoA/long-chain acyl-CoA carboxylase carboxyl transferase subunit: dtsR2 (CUTER_02450); acyl-CoA carboxylase epsilon subunit: CUTER_02445.
  Phosphoenolpyruvate => Oxaloacetate. Orthophosphate + Oxaloacetate <=> H2O + Phosphoenolpyruvate + CO2 (R00345, EC 4.1.1.31). Catalysed by phosphoenolpyruvate carboxylase: ppc (CUTER_02300).
  Pyruvate => Oxaloacetate. ATP + Pyruvate + HCO3- <=> ADP + Orthophosphate + Oxaloacetate (R00344, EC 6.4.1.1). Catalysed by pyruvate carboxylase: pyc (CUTER_02400).
  Hydrogen peroxide => Oxygen. 2 Hydrogen peroxide <=> Oxygen + 2 H2O (R00009, EC 1.11.1.6). Catalysed by catalase: katA (CUTER_00755).
  Glycine => L-Serine. 5,10-Methylenetetrahydrofolate + Glycine + H2O <=> Tetrahydrofolate + L-Serine (R00945, EC 2.1.2.1). Catalysed by glycine hydroxymethyltransferase: glyA (CUTER_03845).
  (S)-Malate <=> Pyruvate. (S)-Malate + NAD+ <=> Pyruvate + CO2 + NADH + H+ (R00214, EC 1.1.1.38). Catalysed by malate dehydrogenase (oxaloacetate-decarboxylating): CUTER_01715.
  Formate + Tetrahydrofolate => 10-Formyltetrahydrofolate. Tetrahydrofolate + Formate + ATP <=> ADP + Orthophosphate + 10-Formyltetrahydrofolate (R00943, EC 6.3.4.3). Catalysed by formate--tetrahydrofolate ligase: fhs (CUTER_05475).
  10-Formyltetrahydrofolate => 5,10-Methenyltetrahydrofolate. 5,10-Methenyltetrahydrofolate + H2O <=> 10-Formyltetrahydrofolate + H+ (R01655, EC 3.5.4.9). Catalysed by methylenetetrahydrofolate dehydrogenase (NADP+) / methenyltetrahydrofolate cyclohydrolase: folD (CUTER_02275).
  5,10-Methenyltetrahydrofolate => 5,10-Methylenetetrahydrofolate. 5,10-Methylenetetrahydrofolate + NADP+ <=> 5,10-Methenyltetrahydrofolate + NADPH (R01220, EC 1.5.1.5). Catalysed by methylenetetrahydrofolate dehydrogenase (NADP+) / methenyltetrahydrofolate cyclohydrolase: folD.
  5,10-Methylenetetrahydrofolate => 5-Methyltetrahydrofolate. 5-Methyltetrahydrofolate + NAD+ <=> 5,10-Methylenetetrahydrofolate + NADH + H+ (R07168, EC 1.5.1.54). Catalysed by methylenetetrahydrofolate reductase (NADH): metF (CUTER_00160).
  D-Ribose 5-phosphate <=> 5-Phospho-alpha-D-ribose 1-diphosphate. ATP + D-Ribose 5-phosphate <=> AMP + 5-Phospho-alpha-D-ribose 1-diphosphate (R01049, EC 2.7.6.1). Catalysed by ribose-phosphate pyrophosphokinase: prs (CUTER_03720).
  Pyruvate => Acetyl-CoA. Pyruvate + CoA + NAD+ <=> Acetyl-CoA + CO2 + NADH + H+ (R00209, EC 1.2.1.104). Catalysed by pyruvate dehydrogenase E1 component: aceE (CUTER_07815); dihydrolipoyl dehydrogenase: lpd; pyruvate dehydrogenase E2 component (dihydrolipoyllysine-residue acetyltransferase): sucB (CUTER_07575).
  2-Oxoglutarate => Succinyl-CoA. 2-Oxoglutarate + CoA + NAD+ <=> Succinyl-CoA + CO2 + NADH + H+ (R08549, EC 1.2.1.105). Catalysed by dihydrolipoyl dehydrogenase: lpd; multifunctional 2-oxoglutarate metabolism enzyme: odhA.
  alpha-D-Glucose 6-phosphate <=> beta-D-Fructose 6-phosphate (R02740, EC 5.3.1.9). Catalysed by glucose-6-phosphate isomerase: pgi.
  L-Serine => Ammonia + Pyruvate. L-Serine <=> Pyruvate + Ammonia (R00220, EC 4.3.1.17, 4.3.1.19). Catalysed by L-serine dehydratase: sdaA (CUTER_06150); threonine dehydratase: ilvA (CUTER_07225).
  Formate => CO2. Formate + NAD+ <=> H+ + CO2 + NADH (R00519, EC 1.17.1.9). Catalysed by formate dehydrogenase major subunit: CUTER_02745, fdoG (CUTER_02750), CUTER_02755; formate dehydrogenase iron-sulfur subunit: CUTER_02760.
  D-Gluconic acid => 6-Phospho-D-gluconate. ATP + D-Gluconic acid <=> ADP + 6-Phospho-D-gluconate (R01737, EC 2.7.1.12). Catalysed by gluconokinase: idnK (CUTER_08770); gluconokinase: CUTER_10975.

## Modules complete in this genome
  Serine biosynthesis, glycerate-3P => serine (M00020)
  Cysteine biosynthesis, serine => cysteine (M00021)
  Citrate cycle, first carbon oxidation, oxaloacetate => 2-oxoglutarate (M00010)
  Citrate cycle, second carbon oxidation, 2-oxoglutarate => oxaloacetate (M00011)
  Glycolysis, core module involving three-carbon compounds (M00002)
  Pentose phosphate pathway (Pentose phosphate cycle) (M00004)
  PRPP biosynthesis, ribose-5P => PRPP (M00005)
  Pentose phosphate pathway, oxidative phase, glucose-6P => ribulose-5P (M00006)
  Glycolysis (Embden-Meyerhof pathway), glucose => pyruvate (M00001)
  Pentose phosphate pathway, non-oxidative phase, fructose-6P => ribose-5P (M00007)
  Citrate cycle (TCA cycle, Krebs cycle) (M00009)
  Glycine cleavage system (M00621)
  Phosphate acetyltransferase-acetate kinase pathway, acetyl-CoA => acetate (M00579)
  CAM (Crassulacean acid metabolism), dark (M00168)
  Pyruvate oxidation, pyruvate => acetyl-CoA (M00307)
  Methylcitrate cycle (M00982)
